Geraniol degradation in Geobacillus thermoleovorans CCB_US3_UF5
Subsystem of Path2Models BMID000000140560, a genome-scale metabolic model of Geobacillus thermoleovorans CCB_US3_UF5. It holds 2 reactions and 3 genes.
The model assigns no subsystems; reactions are grouped by the KEGG pathway of their KEGG reaction, so a group may be only a fragment of its pathway. Arrows are two-way because the pipeline did not curate directions.

- H2O + (2E)-5-methylhexa-2,4-dienoyl-CoA <=> 3-hydroxy-5-methylhex-4-enoyl-CoA in the intracellular. 3-hydroxy-5-methylhex-4-enoyl-CoA hydro-lyase (EC 4.2.1.-, 4.2.1.17), encoded by GTCCBUS3UF5_23130.
- 4 H(+) + acetate + 7-methyl-3-oxooct-6-enoyl-CoA OK <=> 4 H(+) + 3-hydroxy-3-(4-methylpent-3-en-1-yl)glutaryl-CoA(5-) in the intracellular. 3-hydroxy-3-(4-methylpent-3-en-1-yl)glutaryl-CoA acetate-lyase (7-methyl-3-oxooct-6-enoyl-CoA-forming) (EC 4.1.3.26, 4.1.3.4), encoded by GTCCBUS3UF5_18490 or GTCCBUS3UF5_8310.

Genes: GTCCBUS3UF5_23130, GTCCBUS3UF5_18490, GTCCBUS3UF5_8310